One subsystem of bg11-EX_photon_e:95.61-ethylene_28Context_Model (extrevaro/e-merlin), a genome-scale metabolic model of an organism or community that the file does not name: 20 reactions and 20 genes.
The model file names no subsystems; reactions are grouped by the subsystem or pathway that their identifiers have in BiGG, VMH, KEGG or MetaCyc, so a group may be only a fragment of its pathway.

- L-Aspartate + Carbamoyl phosphate => H+ + Phosphate + N-Carbamoyl-L-aspartate in the cytosol. Aspartate carbamoyltransferase (EC 2.1.3.2), encoded by SGL_RS10555.
- H2O + (S)-Dihydroorotate <=> H+ + N-Carbamoyl-L-aspartate in the cytosol. Dihydroorotase (EC 3.5.2.3), encoded by SGL_RS03805 or SGL_RS12080.
- L-Aspartate + IMP C10H11N4O8P + GTP C10H12N5O14P3 => 2 H+ + N6-(1,2-Dicarboxyethyl)-AMP + GDP C10H12N5O11P2 + Phosphate in the cytosol. Adenylosuccinate synthase (EC 6.3.4.4), encoded by SGL_RS05700.
- N6-(1,2-Dicarboxyethyl)-AMP <=> Fumarate + AMP C10H12N5O7P in the cytosol. Adenylsuccinate lyase (EC 4.3.2.2), encoded by SGL_RS11780.
- (S)-2-[5-Amino-1-(5-phospho-D-ribosyl)imidazole-4-carboxamido]succinate <=> 5-Amino-1-(5-Phospho-D-ribosyl)imidazole-4-carboxamide + Fumarate in the cytosol. Adenylosuccinate lyase (EC 4.3.2.2), encoded by SGL_RS11780.
- 5-Amino-1-(5-Phospho-D-ribosyl)imidazole-4-carboxamide + 10-Formyltetrahydrofolate <=> 5-Formamido-1-(5-phospho-D-ribosyl)imidazole-4-carboxamide + 5,6,7,8-Tetrahydrofolate in the cytosol. Phosphoribosylaminoimidazolecarboxamide formyltransferase (EC 2.1.2.3), encoded by SGL_RS18300.
- H2O + IMP C10H11N4O8P <=> 5-Formamido-1-(5-phospho-D-ribosyl)imidazole-4-carboxamide in the cytosol. IMP cyclohydrolase (EC 2.1.2.3, 3.5.4.10), encoded by SGL_RS18300.
- 10-Formyltetrahydrofolate + N1-(5-Phospho-D-ribosyl)glycinamide <=> H+ + 5,6,7,8-Tetrahydrofolate + N2-Formyl-N1-(5-phospho-D-ribosyl)glycinamide in the cytosol. Phosphoribosylglycinamide formyltransferase (EC 2.1.2.2), encoded by SGL_RS14055.
- H2O + ATP C10H12N5O13P3 + L-Glutamine + N2-Formyl-N1-(5-phospho-D-ribosyl)glycinamide => ADP C10H12N5O10P2 + H+ + Phosphate + L-Glutamate + 2-(Formamido)-N1-(5-phospho-D-ribosyl)acetamidine in the cytosol. Phosphoribosylformylglycinamidine synthase (EC 6.3.5.3), encoded by SGL_RS02220 and SGL_RS15525 and SGL_RS15530.
- ATP C10H12N5O13P3 + 2-(Formamido)-N1-(5-phospho-D-ribosyl)acetamidine => ADP C10H12N5O10P2 + 2 H+ + Phosphate + 5-amino-1-(5-phospho-D-ribosyl)imidazole in the cytosol. Phosphoribosylaminoimidazole synthase (EC 6.3.3.1), encoded by SGL_RS15145.
- H2O + ATP C10H12N5O13P3 + L-Glutamine + UTP C9H11N2O15P3 => ADP C10H12N5O10P2 + 2 H+ + Phosphate + L-Glutamate + CTP C9H12N3O14P3 in the cytosol. CTP synthase (glutamine) (EC 6.3.4.2), encoded by SGL_RS10805.
- H2O + IMP C10H11N4O8P + NAD+ => H+ + NADH + Xanthosine 5'-phosphate in the cytosol. IMP dehydrogenase (EC 1.1.1.205), encoded by SGL_RS08785.
- ATP C10H12N5O13P3 + Ammonium + Xanthosine 5'-phosphate => GMP C10H12N5O8P + 2 H+ + Diphosphate + AMP C10H12N5O7P in the cytosol. GMP synthase (EC 6.3.5.2), encoded by SGL_RS13520.
- H2O + ATP C10H12N5O13P3 + L-Glutamine + Xanthosine 5'-phosphate => GMP C10H12N5O8P + 2 H+ + Diphosphate + L-Glutamate + AMP C10H12N5O7P in the cytosol. GMP synthase (EC 6.3.5.2), encoded by SGL_RS13520.
- O2 + (S)-Dihydroorotate <=> Orotate C5H3N2O4 + Hydrogen peroxide in the cytosol. Dihydoorotic acid dehydrogenase  irreversible (EC 1.3.99.11), encoded by SGL_RS17005.
- Diphosphate + Orotidine 5'-phosphate <=> 5-Phospho-alpha-D-ribose 1-diphosphate + Orotate C5H3N2O4 in the cytosol. Orotate phosphoribosyltransferase (EC 2.4.2.10), encoded by SGL_RS12840.
- H2O + 5-Phospho-alpha-D-ribose 1-diphosphate + L-Glutamine => Diphosphate + L-Glutamate + 5-Phospho-beta-D-ribosylamine in the cytosol. Glutamine phosphoribosyldiphosphate amidotransferase (EC 2.4.2.14), encoded by SGL_RS13120.
- ATP C10H12N5O13P3 + Glycine + 5-Phospho-beta-D-ribosylamine => ADP C10H12N5O10P2 + H+ + Phosphate + N1-(5-Phospho-D-ribosyl)glycinamide in the cytosol. Phosphoribosylglycinamide synthase (EC 6.3.4.13), encoded by SGL_RS10950.
- H+ + Orotidine 5'-phosphate => CO2 + UMP C9H11N2O9P in the cytosol. Orotidine-5'-phosphate decarboxylase (EC 4.1.1.23), encoded by SGL_RS08270.
- ATP C10H12N5O13P3 + L-Aspartate + 5-amino-1-(5-phospho-D-ribosyl)imidazole-4-carboxylate <=> ADP C10H12N5O10P2 + H+ + (S)-2-[5-Amino-1-(5-phospho-D-ribosyl)imidazole-4-carboxamido]succinate + Phosphate in the cytosol. Phosphoribosylaminoimidazolesuccinocarboxamide synthase (EC 6.3.2.6), encoded by SGL_RS06690.

Subsystem: Purine and Pyrimidine Biosynthesis